Ascorbate and aldarate metabolism in Bradyrhizobium sp. (strain ORS278)
Subsystem of Path2Models BMID000000141007, a genome-scale metabolic model of Bradyrhizobium sp. (strain ORS278). It holds 10 reactions and 17 genes.
The model assigns no subsystems; reactions are grouped by the KEGG pathway of their KEGG reaction, so a group may be only a fragment of its pathway. Arrows are two-way because the pipeline did not curate directions.

1. D-Glucarate hydro-lyase, EC 4.2.1.40
   H2O + 5-dehydro-4-deoxy-D-glucarate(2-) <-> D-glucarate  (intracellular)
   Genes: BRADO1564

2. D-glucarate hydro-lyase, EC 4.2.1.40
   H2O + 2-dehydro-3-deoxy-D-glucarate(2-) <-> D-glucarate  (intracellular)
   Genes: BRADO1564

3. D-Glucuronolactone:NAD+ oxidoreductase, EC 1.2.1.3
   3 H(+) + NADH(2-) + D-glucarate <-> D-glucurono-6,3-lactone + 2 H2O + NAD(+)  (intracellular)
   Genes: BRADO1387 or BRADO1563 or BRADO2102 or BRADO2486 or BRADO5849

4. UDP-glucose:NAD+ 6-oxidoreductase, EC 1.1.1.22
   H2O + UDP-D-glucose(2-) + 2 NAD(+) <-> 3 H(+) + 2 NADH(2-) + UDP-alpha-D-glucuronate(3-)  (intracellular)
   Genes: BRADO0754

5. galactarate hydro-lyase (5-dehydro-4-deoxy-D-glucarate-forming), EC 4.2.1.42
   H2O + 5-dehydro-4-deoxy-D-glucarate(2-) <-> D-galactarate  (intracellular)
   Genes: BRADO1562 or BRADO2599

6. 5-Dehydro-4-deoxy-D-glucarate hydro-lyase (decarboxylating), EC 4.2.1.41
   H(+) + 5-dehydro-4-deoxy-D-glucarate(2-) <-> CO(2) + H2O + 2,5-dioxopentanoate  (intracellular)
   Genes: BRADO1565

7. 2,5-dioxopentanoate:NADP+ 5-oxidoreductase, EC 1.2.1.-, 1.2.1.26, 1.2.1.3
   H2O + NADP(+) + 2,5-dioxopentanoate <-> 2 H(+) + 2-oxoglutarate + NADPH  (intracellular)
   Genes: BRADO1387 or BRADO1563 or BRADO2102 or BRADO2486 or BRADO5849

8. L-Gulono-1,4-lactone lactonohydrolase, EC 3.1.1.17, 3.1.1.25
   H2O + L-gulono-1,4-lactone <-> H(+) + L-gulonate  (intracellular)
   Genes: BRADO2487 or BRADO2582 or BRADO3863 or BRADO4769 or BRADO5762 or BRADO6760

9. L-ascorbate:oxygen oxidoreductase, EC 1.10.3.3
   2 H2O + 2 L-dehydroascorbate <-> 2 ascorbate + dioxygen  (intracellular)
   Genes: BRADO1520

10. glutathione:dehydroascorbate oxidoreductase, EC 1.8.5.1
   ascorbate + glutathione disulfide(2-) <-> L-dehydroascorbate + 2 glutathione  (intracellular)
   Genes: BRADO1520